Biosynthesis of cofactors - Streptomyces malaysiensis subsp. malaysiensis CGMCC0516 (part 2 of 2)
KEGG pathway sauo01240
Organism: Streptomyces malaysiensis subsp. malaysiensis CGMCC0516 (Prokaryotes > Bacteria > Actinomycetota > Streptomyces)
The steps and any description are KEGG's general ones. This genome's genes are matched to them by orthology.
Only part of this genome's gene assignments is listed here.

Ubiquinone biosynthesis, prokaryotes, chorismate (+ polyprenyl-PP) => ubiquinol (module M00117, partly present)
2. 4-Hydroxybenzoate + all-trans-Polyprenyl diphosphate => 4-Hydroxy-3-polyprenylbenzoate. all-trans-Polyprenyl diphosphate + 4-Hydroxybenzoate <=> 4-Hydroxy-3-polyprenylbenzoate + Diphosphate (R05000, EC 2.5.1.39). Catalysed by 4-hydroxybenzoate polyprenyltransferase: ubiA (BV401_25530), BV401_32860.
3. 4-Hydroxy-3-polyprenylbenzoate => 2-Polyprenylphenol. 2-Polyprenylphenol + CO2 <=> 4-Hydroxy-3-polyprenylbenzoate (R04985, EC 4.1.1.98). Catalysed by 4-hydroxy-3-polyprenylbenzoate decarboxylase: BV401_25525; flavin prenyltransferase: BV401_25535.
4. 2-Polyprenylphenol => 2-Polyprenyl-6-hydroxyphenol. Reaction R08768.
5. 2-Polyprenyl-6-hydroxyphenol => 2-Polyprenyl-6-methoxyphenol. 2-Polyprenyl-6-hydroxyphenol + S-Adenosyl-L-methionine <=> 2-Polyprenyl-6-methoxyphenol + S-Adenosyl-L-homocysteine (R08769, EC 2.1.1.222). Catalysed by 2-polyprenyl-6-hydroxyphenyl methylase / 3-demethylubiquinone-9 3-methyltransferase: BV401_38410.
6. 2-Polyprenyl-6-methoxyphenol => 2-Methoxy-6-all-trans-polyprenyl-1,4-benzoquinol. Reaction R12658.
7. 2-Methoxy-6-all-trans-polyprenyl-1,4-benzoquinol => 5-Methoxy-2-methyl-3-(all-trans-polyprenyl)benzene-1,4-diol. S-Adenosyl-L-methionine + 2-Methoxy-6-all-trans-polyprenyl-1,4-benzoquinol <=> S-Adenosyl-L-homocysteine + 5-Methoxy-2-methyl-3-(all-trans-polyprenyl)benzene-1,4-diol (R09737, EC 2.1.1.201). Catalysed by demethylmenaquinone methyltransferase / 2-methoxy-6-polyprenyl-1,4-benzoquinol methylase: BV401_25625.
8. 5-Methoxy-2-methyl-3-(all-trans-polyprenyl)benzene-1,4-diol => 3-Demethylubiquinol. Reaction R12067.
9. 3-Demethylubiquinol => Ubiquinol. S-Adenosyl-L-methionine + 3-Demethylubiquinol <=> S-Adenosyl-L-homocysteine + Ubiquinol (R12657, EC 2.1.1.64). Catalysed by 2-polyprenyl-6-hydroxyphenyl methylase / 3-demethylubiquinone-9 3-methyltransferase: BV401_38410.

Pimeloyl-ACP biosynthesis, BioC-BioH pathway, malonyl-ACP => pimeloyl-ACP (module M00572, partly present)
1. Malonyl-[acyl-carrier protein] => Malonyl-[acp] methyl ester. Reaction R09543.
2. Malonyl-[acp] methyl ester => 3-Ketoglutaryl-[acp] methyl ester. Malonyl-[acp] methyl ester + Malonyl-[acyl-carrier protein] <=> 3-Ketoglutaryl-[acp] methyl ester + CO2 + Acyl-carrier protein (R10115, EC 2.3.1.179). Catalysed by 3-oxoacyl-[acyl-carrier-protein] synthase II: BV401_15300, BV401_18175, BV401_18200, BV401_18205, BV401_18215, BV401_18220, BV401_18225, BV401_32920, BV401_32930.
3. 3-Ketoglutaryl-[acp] methyl ester => 3-Hydroxyglutaryl-[acp] methyl ester. 3-Ketoglutaryl-[acp] methyl ester + NADPH + H+ <=> 3-Hydroxyglutaryl-[acp] methyl ester + NADP+ (R10116, EC 1.1.1.100). Catalysed by 3-oxoacyl-[acyl-carrier protein] reductase: BV401_00610, BV401_02785, BV401_05490, BV401_06540, BV401_06990, BV401_09875, BV401_12295, BV401_12430, BV401_17100, BV401_17475, BV401_17990, BV401_18150, BV401_27220, BV401_32965, BV401_39375.
4. 3-Hydroxyglutaryl-[acp] methyl ester => Enoylglutaryl-[acp] methyl ester. 3-Hydroxyglutaryl-[acp] methyl ester <=> Enoylglutaryl-[acp] methyl ester + H2O (R10117, EC 4.2.1.59). Catalysed by 3-hydroxyacyl-[acyl-carrier-protein] dehydratase: BV401_18155, BV401_18160, BV401_32955, BV401_32960.
5. Enoylglutaryl-[acp] methyl ester => Glutaryl-[acp] methyl ester. Reaction R10118.
6. Glutaryl-[acp] methyl ester => 3-Ketopimeloyl-[acp] methyl ester. Glutaryl-[acp] methyl ester + Malonyl-[acyl-carrier protein] <=> 3-Ketopimeloyl-[acp] methyl ester + CO2 + Acyl-carrier protein (R10119, EC 2.3.1.179). Catalysed by 3-oxoacyl-[acyl-carrier-protein] synthase II: BV401_15300, BV401_18175, BV401_18200, BV401_18205, BV401_18215, BV401_18220, BV401_18225, BV401_32920, BV401_32930.
7. 3-Ketopimeloyl-[acp] methyl ester => 3-Hydroxypimeloyl-[acp] methyl ester. 3-Ketopimeloyl-[acp] methyl ester + NADPH + H+ <=> 3-Hydroxypimeloyl-[acp] methyl ester + NADP+ (R10120, EC 1.1.1.100). Catalysed by 3-oxoacyl-[acyl-carrier protein] reductase: BV401_00610, BV401_02785, BV401_05490, BV401_06540, BV401_06990, BV401_09875, BV401_12295, BV401_12430, BV401_17100, BV401_17475, BV401_17990, BV401_18150, BV401_27220, BV401_32965, BV401_39375.
8. 3-Hydroxypimeloyl-[acp] methyl ester => Enoylpimeloyl-[acp] methyl ester. 3-Hydroxypimeloyl-[acp] methyl ester <=> Enoylpimeloyl-[acp] methyl ester + H2O (R10121, EC 4.2.1.59). Catalysed by 3-hydroxyacyl-[acyl-carrier-protein] dehydratase: BV401_18155, BV401_18160, BV401_32955, BV401_32960.
9. Enoylpimeloyl-[acp] methyl ester => Pimeloyl-[acyl-carrier protein] methyl ester. Reaction R10122.
10. Pimeloyl-[acyl-carrier protein] methyl ester => Pimeloyl-[acyl-carrier protein]. Reaction R09725.

Thiamine biosynthesis, prokaryotes, AIR (+ DXP/glycine) => TMP/TPP (module M00895, partly present)
1. Sulfur-carrier protein => Adenylyl-[sulfur-carrier protein]. Reaction R07459.
2. Adenylyl-[sulfur-carrier protein] => Thiocarboxy-[sulfur-carrier protein]. Reaction R07461.
3. New starting compound: Glycine => Iminoglycine. Glycine + Oxygen <=> Iminoglycine + Hydrogen peroxide (R07463, EC 1.4.3.19). Catalysed by glycine oxidase: BV401_13675.
4. 1-Deoxy-D-xylulose 5-phosphate + Iminoglycine + Thiocarboxy-[sulfur-carrier protein] => 2-[(2R,5Z)-2-Carboxy-4-methylthiazol-5(2H)-ylidene]ethyl phosphate. 1-Deoxy-D-xylulose 5-phosphate + Iminoglycine + Thiocarboxy-[sulfur-carrier protein] <=> 2-[(2R,5Z)-2-Carboxy-4-methylthiazol-5(2H)-ylidene]ethyl phosphate + Sulfur-carrier protein + 2 H2O (R10247, EC 2.8.1.10). Catalysed by thiazole synthase: BV401_13685.
5. 2-[(2R,5Z)-2-Carboxy-4-methylthiazol-5(2H)-ylidene]ethyl phosphate => 2-(2-Carboxy-4-methylthiazol-5-yl)ethyl phosphate. Reaction R09977.
6. New starting compound: Aminoimidazole ribotide => 4-Amino-2-methyl-5-(phosphooxymethyl)pyrimidine. Aminoimidazole ribotide + S-Adenosyl-L-methionine <=> 4-Amino-2-methyl-5-(phosphooxymethyl)pyrimidine + 5'-Deoxyadenosine + L-Methionine + Formate + CO (R03472, EC 4.1.99.17). Catalysed by phosphomethylpyrimidine synthase: BV401_22830.
7. 4-Amino-2-methyl-5-(phosphooxymethyl)pyrimidine => 4-Amino-5-hydroxymethyl-2-methylpyrimidine diphosphate. ATP + 4-Amino-2-methyl-5-(phosphooxymethyl)pyrimidine <=> ADP + 4-Amino-5-hydroxymethyl-2-methylpyrimidine diphosphate (R04509, EC 2.7.4.7). Catalysed by hydroxymethylpyrimidine/phosphomethylpyrimidine kinase: BV401_31520.
8. 4-Amino-5-hydroxymethyl-2-methylpyrimidine diphosphate + 2-(2-Carboxy-4-methylthiazol-5-yl)ethyl phosphate => Thiamin monophosphate. 4-Amino-5-hydroxymethyl-2-methylpyrimidine diphosphate + 2-(2-Carboxy-4-methylthiazol-5-yl)ethyl phosphate <=> Thiamin monophosphate + Diphosphate + CO2 (R10712, EC 2.5.1.3). Catalysed by thiamine-phosphate pyrophosphorylase: BV401_13660.
9. Thiamin monophosphate => Thiamin diphosphate. ATP + Thiamin monophosphate <=> ADP + Thiamin diphosphate (R00617, EC 2.7.4.16). Catalysed by thiamine-monophosphate kinase: BV401_31515.

NAD biosynthesis, tryptophan => quinolinate => NAD (module M00912, partly present)
1. L-Tryptophan => L-Formylkynurenine. L-Tryptophan + Oxygen <=> L-Formylkynurenine (R00678, EC 1.13.11.11). Catalysed by tryptophan 2,3-dioxygenase: BV401_24280.
2. L-Formylkynurenine => L-Kynurenine. Reaction R01959.
3. L-Kynurenine => 3-Hydroxy-L-kynurenine. Reaction R01960.
4. 3-Hydroxy-L-kynurenine => 3-Hydroxyanthranilate. 3-Hydroxy-L-kynurenine + H2O <=> 3-Hydroxyanthranilate + L-Alanine (R02668, EC 3.7.1.3). Catalysed by kynureninase: BV401_24285.
5. 3-Hydroxyanthranilate => 2-Amino-3-carboxymuconate semialdehyde. Reaction R02665.
6. 2-Amino-3-carboxymuconate semialdehyde => Quinolinate. Quinolinate + H2O <=> 2-Amino-3-carboxymuconate semialdehyde (R04293). Non-enzymatic.
7. Quinolinate => Nicotinate D-ribonucleotide. Reaction R03348 (BV401_21250), as in step 3 of module M00115.
8. Nicotinate D-ribonucleotide => Deamino-NAD+. Reaction R03005 (BV401_16465), as in step 4 of module M00115.
9. Deamino-NAD+ => NAD+. Reaction R00257 (BV401_14280), as in step 5 of module M00115.

Menaquinone biosynthesis, futalosine pathway (module M00930, partly present)
1. Chorismate => 3-[(1-Carboxyvinyl)oxy]benzoate. Chorismate <=> 3-[(1-Carboxyvinyl)oxy]benzoate + H2O (R10666, EC 4.2.1.151). Catalysed by chorismate dehydratase: BV401_25605.
2. 3-[(1-Carboxyvinyl)oxy]benzoate => 6-Amino-6-deoxyfutalosine. S-Adenosyl-L-methionine + 3-[(1-Carboxyvinyl)oxy]benzoate + H2O <=> 6-Amino-6-deoxyfutalosine + L-Methionine + HCO3- (R10667, EC 2.5.1.120). Catalysed by aminodeoxyfutalosine synthase: BV401_25545.
3. 6-Amino-6-deoxyfutalosine => Futalosine. 6-Amino-6-deoxyfutalosine + H2O <=> Futalosine + Ammonia (R10695, EC 3.5.4.40). Catalysed by aminodeoxyfutalosine deaminase: BV401_31865.
4. Futalosine => Dehypoxanthine futalosine. Futalosine + H2O <=> Dehypoxanthine futalosine + Hypoxanthine (R08587, EC 3.2.2.26). Catalysed by futalosine hydrolase: BV401_20650.
5. Dehypoxanthine futalosine => Cyclic dehypoxanthine futalosine. Dehypoxanthine futalosine + S-Adenosyl-L-methionine <=> Cyclic dehypoxanthine futalosine + 5'-Deoxyadenosine + L-Methionine (R08588, EC 1.21.98.1). Catalysed by cyclic dehypoxanthinyl futalosine synthase: BV401_25615.
6. Cyclic dehypoxanthine futalosine => 1,4-Dihydroxy-6-naphthoate. Reaction R08589.

Pantothenate biosynthesis, valine/L-aspartate => pantothenate (module M00119, partly present)
1. L-Valine <=> 3-Methyl-2-oxobutanoic acid. L-Valine + 2-Oxoglutarate <=> 3-Methyl-2-oxobutanoic acid + L-Glutamate (R01214, EC 2.6.1.42). Catalysed by branched-chain amino acid aminotransferase: BV401_31350, BV401_36280.
2. 3-Methyl-2-oxobutanoic acid => 2-Dehydropantoate. 5,10-Methylenetetrahydrofolate + 3-Methyl-2-oxobutanoic acid + H2O <=> Tetrahydrofolate + 2-Dehydropantoate (R01226, EC 2.1.2.11). Catalysed by 3-methyl-2-oxobutanoate hydroxymethyltransferase: BV401_14310.
3. 2-Dehydropantoate => (R)-Pantoate. (R)-Pantoate + NADP+ <=> 2-Dehydropantoate + NADPH + H+ (R02472, EC 1.1.1.169). Catalysed by 2-dehydropantoate 2-reductase: BV401_02430, BV401_34725, BV401_39700.
4. New starting compound: L-Aspartate => beta-Alanine. Reaction R00489.
5. (R)-Pantoate + beta-Alanine => Pantothenate. ATP + (R)-Pantoate + beta-Alanine <=> AMP + Diphosphate + Pantothenate (R02473, EC 6.3.2.1). Catalysed by pantoate--beta-alanine ligase: BV401_21260.

Molybdenum cofactor biosynthesis, GTP => molybdenum cofactor (module M00880, partly present)
1. GTP => (8S)-3',8-Cyclo-7,8-dihydroguanosine 5'-triphosphate. GTP + S-Adenosyl-L-methionine + Reduced acceptor <=> (8S)-3',8-Cyclo-7,8-dihydroguanosine 5'-triphosphate + 5'-Deoxyadenosine + L-Methionine + Acceptor (R09394, EC 4.1.99.22). Catalysed by GTP 3',8-cyclase: BV401_12370.
2. (8S)-3',8-Cyclo-7,8-dihydroguanosine 5'-triphosphate => Precursor Z. (8S)-3',8-Cyclo-7,8-dihydroguanosine 5'-triphosphate + H2O <=> Precursor Z + Diphosphate (R11372, EC 4.6.1.17). Catalysed by cyclic pyranopterin monophosphate synthase: BV401_27305.
3. Precursor Z => Molybdopterin. Precursor Z + 2 Thiocarboxy-[sulfur-carrier protein] <=> Molybdopterin + 2 Sulfur-carrier protein (R09395, EC 2.8.1.12). Catalysed by molybdopterin synthase catalytic subunit: BV401_29585.
4. Molybdopterin => Adenylated molybdopterin. Reaction R09726.
5. Adenylated molybdopterin => Molybdoenzyme molybdenum cofactor. Adenylated molybdopterin + Molybdate <=> Molybdoenzyme molybdenum cofactor + AMP + H2O (R09735, EC 2.10.1.1). Catalysed by molybdopterin molybdotransferase: BV401_27300.

C1-unit interconversion, prokaryotes (module M00140, partly present)
1. Tetrahydrofolate => 5,10-Methylenetetrahydrofolate. 5,10-Methylenetetrahydrofolate + Glycine + H2O <=> Tetrahydrofolate + L-Serine (R00945, EC 2.1.2.1). Catalysed by glycine hydroxymethyltransferase: BV401_03715, glyA (BV401_20065), BV401_30375, BV401_31065.
2. 5,10-Methylenetetrahydrofolate <=> 5,10-Methenyltetrahydrofolate. 5,10-Methylenetetrahydrofolate + NADP+ <=> 5,10-Methenyltetrahydrofolate + NADPH (R01220, EC 1.5.1.5). Catalysed by methylenetetrahydrofolate dehydrogenase (NADP+) / methenyltetrahydrofolate cyclohydrolase: BV401_03140, BV401_20160.
3. 5,10-Methenyltetrahydrofolate <=> 10-Formyltetrahydrofolate. 5,10-Methenyltetrahydrofolate + H2O <=> 10-Formyltetrahydrofolate + H+ (R01655, EC 3.5.4.9). Catalysed by methylenetetrahydrofolate dehydrogenase (NADP+) / methenyltetrahydrofolate cyclohydrolase: BV401_03140, BV401_20160; methenyltetrahydrofolate cyclohydrolase: BV401_03130.
4. 10-Formyltetrahydrofolate => Tetrahydrofolate. Reaction R00943.

Further reactions
Demethylmenaquinol => Menaquinol. Demethylmenaquinol + S-Adenosyl-L-methionine <=> Menaquinol + S-Adenosyl-L-homocysteine (R09736, EC 2.1.1.163). Catalysed by demethylmenaquinone methyltransferase / 2-methoxy-6-polyprenyl-1,4-benzoquinol methylase: BV401_25625.
D-Fructose 6-phosphate => D-Mannose 6-phosphate. D-Mannose 6-phosphate <=> D-Fructose 6-phosphate (R00772, EC 5.3.1.8). Catalysed by mannose-6-phosphate isomerase: BV401_19140.
D-Mannose 1-phosphate => GDP-mannose. GTP + D-Mannose 1-phosphate <=> Diphosphate + GDP-mannose (R00885, EC 2.7.7.13). Catalysed by mannose-1-phosphate guanylyltransferase: BV401_19210.
Glycine => 5-Aminolevulinate. Succinyl-CoA + Glycine <=> 5-Aminolevulinate + CoA + CO2 (R00830, EC 2.3.1.37). Catalysed by 5-aminolevulinate synthase: BV401_01080, BV401_05365, BV401_10040.
7,8-Dihydroneopterin => 6-(Hydroxymethyl)-7,8-dihydropterin. 7,8-Dihydroneopterin <=> Glycolaldehyde + 6-(Hydroxymethyl)-7,8-dihydropterin (R03504, EC 4.1.2.25). Catalysed by 7,8-dihydroneopterin aldolase/epimerase/oxygenase: BV401_21355.
6-(Hydroxymethyl)-7,8-dihydropterin => Dihydropteroate. 6-(Hydroxymethyl)-7,8-dihydropterin + 4-Aminobenzoate <=> Dihydropteroate + H2O (R03066, EC 2.5.1.15). Catalysed by dihydropteroate synthase: BV401_03160, BV401_21345, BV401_29290.
6-Hydroxymethyl-7,8-dihydropterin diphosphate => Dihydropteroate. 6-Hydroxymethyl-7,8-dihydropterin diphosphate + 4-Aminobenzoate <=> Diphosphate + Dihydropteroate (R03067, EC 2.5.1.15). Catalysed by dihydropteroate synthase: BV401_03160, BV401_21345, BV401_29290.
Dihydropteroate => Dihydrofolate. ATP + Dihydropteroate + L-Glutamate <=> ADP + Orthophosphate + Dihydrofolate (R02237, EC 6.3.2.12, 6.3.2.17). Catalysed by dihydrofolate synthase / folylpolyglutamate synthase: BV401_16575.
D-Glucose 1-phosphate => UDP-glucose. UTP + D-Glucose 1-phosphate <=> Diphosphate + UDP-glucose (R00289, EC 2.7.7.9). Catalysed by UTP--glucose-1-phosphate uridylyltransferase: BV401_27295.
UDP-glucose => UDP-glucuronate. UDP-glucose + H2O + 2 NAD+ <=> UDP-glucuronate + 2 NADH + 2 H+ (R00286, EC 1.1.1.22). Catalysed by UDPglucose 6-dehydrogenase: BV401_06675, BV401_19265.
2-Oxo-3-hydroxy-4-phosphobutanoate <=> O-Phospho-4-hydroxy-L-threonine. O-Phospho-4-hydroxy-L-threonine + 2-Oxoglutarate <=> 2-Oxo-3-hydroxy-4-phosphobutanoate + L-Glutamate (R05085, EC 2.6.1.52). Catalysed by phosphoserine aminotransferase: BV401_20575.
Pyridoxine phosphate => Pyridoxal phosphate. Pyridoxine phosphate + Oxygen <=> Hydrogen peroxide + Pyridoxal phosphate (R00278, EC 1.4.3.5). Catalysed by pyridoxamine 5'-phosphate oxidase: BV401_20490, BV401_26640.
(2S)-2-Phospholactate => (2S)-Lactyl-2-diphospho-5'-guanosine. (2S)-2-Phospholactate + GTP <=> (2S)-Lactyl-2-diphospho-5'-guanosine + Diphosphate (R09397, EC 2.7.7.68). Catalysed by 2-phospho-L-lactate/phosphoenolpyruvate guanylyltransferase: BV401_31485, BV401_35040.
(2S)-Lactyl-2-diphospho-5'-guanosine + 7,8-Didemethyl-8-hydroxy-5-deazariboflavin => Coenzyme F420-0. 7,8-Didemethyl-8-hydroxy-5-deazariboflavin + (2S)-Lactyl-2-diphospho-5'-guanosine <=> Coenzyme F420-0 + GMP (R09398, EC 2.7.8.28). Catalysed by LPPG:FO 2-phospho-L-lactate transferase: BV401_19195.
3-Aminopropanal => beta-Alanine. 3-Aminopropanal + NAD+ + H2O <=> beta-Alanine + NADH + H+ (R00904, EC 1.2.1.3). Catalysed by aldehyde dehydrogenase (NAD+): BV401_14780, BV401_21455.
8-Amino-7-(carboxyamino)nonanoate => Dethiobiotin. 8-Amino-7-(carboxyamino)nonanoate + ATP <=> Dethiobiotin + ADP + Orthophosphate (R12934, EC 6.3.3.3). Catalysed by dethiobiotin synthetase: BV401_37955.
L-Glutamate => gamma-L-Glutamyl-L-cysteine. ATP + L-Glutamate + L-Cysteine <=> ADP + Orthophosphate + gamma-L-Glutamyl-L-cysteine (R00894, EC 6.3.2.2). Catalysed by glutamate---cysteine ligase: BV401_40785.
D-Ribose 5-phosphate + D-Glyceraldehyde 3-phosphate + L-Glutamine => Pyridoxal phosphate. D-Ribose 5-phosphate + D-Glyceraldehyde 3-phosphate + L-Glutamine <=> Pyridoxal phosphate + L-Glutamate + 3 H2O + Orthophosphate (R10089, EC 4.3.3.6). Catalysed by pyridoxal 5'-phosphate synthase pdxS subunit: BV401_36395; pyridoxal 5'-phosphate synthase pdxT subunit: BV401_36400.
7,8-Dihydroneopterin 3'-triphosphate => 7,8-Dihydroneopterin. 7,8-Dihydroneopterin 3'-triphosphate + 3 H2O <=> 7,8-Dihydroneopterin + 3 Orthophosphate (R04620, EC 3.1.3.1). Catalysed by alkaline phosphatase D: BV401_13475, BV401_14500, BV401_37835.
Chorismate => 4-Amino-4-deoxychorismate. Chorismate + L-Glutamine <=> 4-Amino-4-deoxychorismate + L-Glutamate (R01716, EC 2.6.1.85). Catalysed by para-aminobenzoate synthetase component II: BV401_23205; para-aminobenzoate synthetase component I: BV401_36275; para-aminobenzoate synthetase / 4-amino-4-deoxychorismate lyase: BV401_03155; para-aminobenzoate synthetase: BV401_11540, BV401_32870, BV401_39765.
4-Amino-4-deoxychorismate => 4-Aminobenzoate. 4-Amino-4-deoxychorismate <=> 4-Aminobenzoate + Pyruvate (R05553, EC 4.1.3.38). Catalysed by para-aminobenzoate synthetase / 4-amino-4-deoxychorismate lyase: BV401_03155.
Phylloquinone => Phylloquinol. Phylloquinone + NADH + H+ <=> Phylloquinol + NAD+ (R03816, EC 1.6.5.2). Catalysed by NAD(P)H dehydrogenase (quinone): BV401_28500; NAD(P)H dehydrogenase (quinone): BV401_02815, BV401_15385, BV401_25770, BV401_34250.
Heme => Heme O. Heme + H2O + trans,trans-Farnesyl diphosphate <=> Heme O + Diphosphate (R07411, EC 2.5.1.141). Catalysed by heme o synthase: BV401_00525, BV401_12860.
Heme O => Heme A. Heme O + H2O + 2 Acceptor <=> Heme A + 2 Reduced acceptor (R07412, EC 1.17.99.9). Catalysed by heme a synthase: BV401_12845.
GTP => 7,8-Dihydroneopterin 3'-triphosphate. GTP + H2O <=> 7,8-Dihydroneopterin 3'-triphosphate + Formate (R00424, EC 3.5.4.16). Catalysed by GTP cyclohydrolase IA: BV401_21370.
4-Methyl-5-(2-phosphooxyethyl)thiazole + 4-Amino-5-hydroxymethyl-2-methylpyrimidine diphosphate => Thiamin monophosphate. 4-Amino-5-hydroxymethyl-2-methylpyrimidine diphosphate + 4-Methyl-5-(2-phosphooxyethyl)thiazole <=> Diphosphate + Thiamin monophosphate (R03223, EC 2.5.1.3). Catalysed by thiamine-phosphate pyrophosphorylase: BV401_13660.
Menaquinone => Menaquinol. Menaquinone + H+ + NADH <=> Menaquinol + NAD+ (R02964, EC 1.6.5.2). Catalysed by NAD(P)H dehydrogenase (quinone): BV401_28500; NAD(P)H dehydrogenase (quinone): BV401_02815, BV401_15385, BV401_25770, BV401_34250.
NAD+ => NADP+. ATP + NAD+ <=> ADP + NADP+ (R00104, EC 2.7.1.23). Catalysed by NAD+ kinase: BV401_04665, BV401_12115.
Tetrahydrofolate <=> THF-L-glutamate. ATP + Tetrahydrofolate + L-Glutamate <=> ADP + Orthophosphate + THF-L-glutamate (R00942, EC 6.3.2.17). Catalysed by dihydrofolate synthase / folylpolyglutamate synthase: BV401_16575.
4-Amino-5-hydroxymethyl-2-methylpyrimidine => 4-Amino-2-methyl-5-(phosphooxymethyl)pyrimidine. ATP + 4-Amino-5-hydroxymethyl-2-methylpyrimidine <=> ADP + 4-Amino-2-methyl-5-(phosphooxymethyl)pyrimidine (R03471, EC 2.7.1.49). Catalysed by hydroxymethylpyrimidine/phosphomethylpyrimidine kinase: BV401_31520.
Enzyme N6-(dihydrolipoyl)lysine <=> Enzyme N6-(lipoyl)lysine. Enzyme N6-(dihydrolipoyl)lysine + NAD+ <=> Enzyme N6-(lipoyl)lysine + NADH + H+ (R07618, EC 1.8.1.4). Catalysed by dihydrolipoyl dehydrogenase: BV401_13985, BV401_40555.
L-Methionine => S-Adenosyl-L-methionine. Orthophosphate + Diphosphate + S-Adenosyl-L-methionine <=> ATP + L-Methionine + H2O (R00177, EC 2.5.1.6). Catalysed by S-adenosylmethionine synthetase: BV401_36640.
Nicotinamide => Nicotinate. Nicotinamide + H2O <=> Nicotinate + Ammonia (R01268, EC 3.5.1.19). Catalysed by nicotinamidase/pyrazinamidase: BV401_18570.
Nicotinate => Nicotinate D-ribonucleotide. Nicotinate D-ribonucleotide + Diphosphate + ADP + Orthophosphate <=> Nicotinate + 5-Phospho-alpha-D-ribose 1-diphosphate + ATP + H2O + H+ (R01724, EC 6.3.4.21). Catalysed by nicotinate phosphoribosyltransferase: BV401_18565, BV401_38450.
Cob(I)alamin => Cobamide coenzyme. ATP + Cob(I)alamin <=> Triphosphate + Cobamide coenzyme (R01492, EC 2.5.1.17). Catalysed by cob(I)alamin adenosyltransferase: BV401_10430, BV401_30450; cob(I)alamin adenosyltransferase: BV401_12535.
3-(4-Hydroxyphenyl)pyruvate => Homogentisate. 3-(4-Hydroxyphenyl)pyruvate + Oxygen <=> Homogentisate + CO2 (R02521, EC 1.13.11.27). Catalysed by 4-hydroxyphenylpyruvate dioxygenase: BV401_18625.
L-Cysteine => [Enzyme]-S-sulfanylcysteine. [Enzyme]-cysteine + L-Cysteine <=> [Enzyme]-S-sulfanylcysteine + L-Alanine (R07460, EC 2.8.1.7). Catalysed by cysteine desulfurase: BV401_13900, BV401_31140.
Octanoic acid => [Lipoyl-carrier protein E2]-N6-octanoyl-L-lysine. ATP + Octanoic acid + Lipoyl-carrier protein E2 <=> [Lipoyl-carrier protein E2]-N6-octanoyl-L-lysine + AMP + Diphosphate (R12429, EC 6.3.1.20). Catalysed by lipoate---protein ligase: BV401_05890.
THF-polyglutamate <=> THF-polyglutamate. ATP + THF-polyglutamate(n) + L-Glutamate <=> ADP + Orthophosphate + THF-polyglutamate(n+1) (R04241, EC 6.3.2.17). Catalysed by dihydrofolate synthase / folylpolyglutamate synthase: BV401_16575.

Other genes on the map
BV401_21360: 2-amino-4-hydroxy-6-hydroxymethyldihydropteridine diphosphokinase [K00950; EC 2.7.6.3]

Modules complete in this genome
Riboflavin biosynthesis, plants and bacteria, GTP => riboflavin/FMN/FAD (M00125)
Adenine ribonucleotide biosynthesis, IMP => ADP,ATP (M00049)
Pyrimidine ribonucleotide biosynthesis, UMP => UDP/UTP,CDP/CTP (M00052)
NAD biosynthesis, aspartate => quinolinate => NAD (M00115)
Coenzyme A biosynthesis, pantothenate => CoA (M00120)
Cobalamin biosynthesis, cobyrinate a,c-diamide => cobalamin (M00122)
Biotin biosynthesis, pimeloyl-ACP/CoA => biotin (M00123)
Siroheme biosynthesis, glutamyl-tRNA => siroheme (M00846)
Lipoic acid biosynthesis, plants and bacteria, octanoyl-ACP => dihydrolipoyl-E2/H (M00881)
Heme biosynthesis, bacteria, glutamyl-tRNA => coproporphyrin III => heme (M00926)
Pyridoxal phosphate biosynthesis, R5P + glyceraldehyde-3P + glutamine => pyridoxal-P (M00916)
